Reactions with no subsystem in an organism or community that the file does not name (part 104 of 113)
Subsystem of modelKMX_BGL (edkerk/pcSecYeastSpecies), a genome-scale metabolic model of an organism or community that the file does not name. It holds 17128 reactions and 738 genes.

- 435 ATP + 435 H2O + KLMA 30469 subunit -> 435 H+ + 435 ADP + 435 phosphate + 16 L-glycine + 19 L-serine + 27 L-glutamate + 12 L-glutamine + 23 L-aspartate + 17 L-alanine + 31 L-asparagine + 7 L-arginine + 18 L-threonine + 3 L-cysteine + 2 L-tryptophan + 9 L-methionine + 36 L-leucine + 27 L-valine + 23 L-isoleucine + 30 L-lysine + 12 L-proline + 9 L-histidine + 8 L-phenylalanine + 7 L-tyrosine in the cytoplasm. r_KLMA_30469_subunit_degradation, no gene assigned.
- KLMA 30478 peptide -> KLMA 30478 folding in the cytoplasm. KLMA_30478 folding into c, no gene assigned.
- KLMA 30478 folding -> KLMA 30478 misfolding in the cytoplasm. KLMA_30478 Misfolding, no gene assigned.
- KLMA 30478 misfolding -> KLMA 30478 subunit in the cytoplasm. KLMA_30478 Misfolding, no gene assigned.
- 1214 ATP + 1214 H2O + KLMA 30478 subunit -> 1214 H+ + 1214 ADP + 1214 phosphate + 57 L-glycine + 77 L-serine + 60 L-glutamate + 40 L-glutamine + 57 L-aspartate + 80 L-alanine + 41 L-asparagine + 27 L-arginine + 54 L-threonine + 8 L-cysteine + 5 L-tryptophan + 17 L-methionine + 107 L-leucine + 56 L-valine + 64 L-isoleucine + 72 L-lysine + 27 L-proline + 15 L-histidine + 36 L-phenylalanine + 35 L-tyrosine in the cytoplasm. r_KLMA_30478_subunit_degradation, no gene assigned.
- KLMA 30493 peptide -> KLMA 30493 folding in the cytoplasm. KLMA_30493 folding into c, no gene assigned.
- KLMA 30493 folding -> KLMA 30493 misfolding in the cytoplasm. KLMA_30493 Misfolding, no gene assigned.
- KLMA 30493 misfolding -> KLMA 30493 subunit in the cytoplasm. KLMA_30493 Misfolding, no gene assigned.
- 1186 ATP + 1186 H2O + KLMA 30493 subunit -> 1186 H+ + 1186 ADP + 1186 phosphate + 56 L-glycine + 84 L-serine + 59 L-glutamate + 31 L-glutamine + 68 L-aspartate + 64 L-alanine + 58 L-asparagine + 44 L-arginine + 51 L-threonine + 8 L-cysteine + 14 L-tryptophan + 8 L-methionine + 85 L-leucine + 56 L-valine + 62 L-isoleucine + 43 L-lysine + 23 L-proline + 19 L-histidine + 56 L-phenylalanine + 25 L-tyrosine in the cytoplasm. r_KLMA_30493_subunit_degradation, no gene assigned.
- KLMA 30594 peptide -> KLMA 30594 folding in the cytoplasm. KLMA_30594 folding into c, no gene assigned.
- KLMA 30594 folding -> KLMA 30594 misfolding in the cytoplasm. KLMA_30594 Misfolding, no gene assigned.
- KLMA 30594 misfolding -> KLMA 30594 subunit in the cytoplasm. KLMA_30594 Misfolding, no gene assigned.
- 349 ATP + 349 H2O + KLMA 30594 subunit -> 349 H+ + 349 ADP + 349 phosphate + 22 L-glycine + 21 L-serine + 26 L-glutamate + 5 L-glutamine + 22 L-aspartate + 24 L-alanine + 8 L-asparagine + 10 L-arginine + 10 L-threonine + 5 L-cysteine + 3 L-tryptophan + 4 L-methionine + 20 L-leucine + 19 L-valine + 12 L-isoleucine + 25 L-lysine + 9 L-proline + 6 L-histidine + 9 L-phenylalanine + 10 L-tyrosine in the cytoplasm. r_KLMA_30594_subunit_degradation, no gene assigned.
- KLMA 30649 peptide -> KLMA 30649 folding in the cytoplasm. KLMA_30649 folding into c, no gene assigned.
- KLMA 30649 folding -> KLMA 30649 misfolding in the cytoplasm. KLMA_30649 Misfolding, no gene assigned.
- KLMA 30649 misfolding -> KLMA 30649 subunit in the cytoplasm. KLMA_30649 Misfolding, no gene assigned.
- 370 ATP + 370 H2O + KLMA 30649 subunit -> 370 H+ + 370 ADP + 370 phosphate + 25 L-glycine + 23 L-serine + 12 L-glutamate + 16 L-glutamine + 17 L-aspartate + 25 L-alanine + 11 L-asparagine + 8 L-arginine + 17 L-threonine + 4 L-cysteine + 3 L-tryptophan + 7 L-methionine + 25 L-leucine + 20 L-valine + 19 L-isoleucine + 21 L-lysine + 9 L-proline + 10 L-histidine + 6 L-phenylalanine + 8 L-tyrosine in the cytoplasm. r_KLMA_30649_subunit_degradation, no gene assigned.
- KLMA 30664 peptide -> KLMA 30664 folding in the cytoplasm. KLMA_30664 folding into c, no gene assigned.
- KLMA 30664 folding -> KLMA 30664 misfolding in the cytoplasm. KLMA_30664 Misfolding, no gene assigned.
- KLMA 30664 misfolding -> KLMA 30664 subunit in the cytoplasm. KLMA_30664 Misfolding, no gene assigned.
- 214 ATP + 214 H2O + KLMA 30664 subunit -> 214 H+ + 214 ADP + 214 phosphate + 12 L-glycine + 10 L-serine + 12 L-glutamate + 6 L-glutamine + 7 L-aspartate + 16 L-alanine + 9 L-asparagine + 6 L-arginine + 6 L-threonine + L-cysteine + 3 L-methionine + 12 L-leucine + 13 L-valine + 14 L-isoleucine + 20 L-lysine + 11 L-proline + 2 L-histidine + 3 L-phenylalanine + 3 L-tyrosine in the cytoplasm. r_KLMA_30664_subunit_degradation, no gene assigned.
- KLMA 30712 peptide -> KLMA 30712 folding in the cytoplasm. KLMA_30712 folding into c, no gene assigned.
- KLMA 30712 folding -> KLMA 30712 misfolding in the cytoplasm. KLMA_30712 Misfolding, no gene assigned.
- KLMA 30712 misfolding -> KLMA 30712 subunit in the cytoplasm. KLMA_30712 Misfolding, no gene assigned.
- 172 ATP + 172 H2O + KLMA 30712 subunit -> 172 H+ + 172 ADP + 172 phosphate + 9 L-glycine + 9 L-serine + 7 L-glutamate + 6 L-glutamine + 7 L-aspartate + 6 L-alanine + 5 L-asparagine + 10 L-arginine + 10 L-threonine + 5 L-cysteine + 2 L-methionine + 14 L-leucine + 5 L-valine + 9 L-isoleucine + 17 L-lysine + 6 L-proline + 2 L-histidine + L-phenylalanine + 4 L-tyrosine in the cytoplasm. r_KLMA_30712_subunit_degradation, no gene assigned.
- KLMA 40039 peptide -> KLMA 40039 folding in the cytoplasm. KLMA_40039 folding into c, no gene assigned.
- KLMA 40039 folding -> KLMA 40039 misfolding in the cytoplasm. KLMA_40039 Misfolding, no gene assigned.
- KLMA 40039 misfolding -> KLMA 40039 subunit in the cytoplasm. KLMA_40039 Misfolding, no gene assigned.
- 101 ATP + 101 H2O + KLMA 40039 subunit -> 101 H+ + 101 ADP + 101 phosphate + 2 L-glycine + 3 L-serine + 3 L-glutamate + 3 L-glutamine + 3 L-aspartate + 7 L-alanine + 7 L-asparagine + 5 L-arginine + 4 L-threonine + 2 L-methionine + 10 L-leucine + 4 L-valine + 5 L-isoleucine + 13 L-lysine + 2 L-proline + 4 L-phenylalanine + 2 L-tyrosine in the cytoplasm. r_KLMA_40039_subunit_degradation, no gene assigned.
- KLMA 40080 peptide -> KLMA 40080 folding in the cytoplasm. KLMA_40080 folding into c, no gene assigned.
- KLMA 40080 folding -> KLMA 40080 misfolding in the cytoplasm. KLMA_40080 Misfolding, no gene assigned.
- KLMA 40080 misfolding -> KLMA 40080 subunit in the cytoplasm. KLMA_40080 Misfolding, no gene assigned.
- 265 ATP + 265 H2O + KLMA 40080 subunit -> 265 H+ + 265 ADP + 265 phosphate + 13 L-glycine + 10 L-serine + 7 L-glutamate + 11 L-glutamine + 5 L-aspartate + 14 L-alanine + 12 L-asparagine + 32 L-arginine + 9 L-threonine + L-cysteine + 5 L-tryptophan + 2 L-methionine + 13 L-leucine + 15 L-valine + 6 L-isoleucine + 22 L-lysine + 6 L-proline + 6 L-histidine + 4 L-phenylalanine + 12 L-tyrosine in the cytoplasm. r_KLMA_40080_subunit_degradation, no gene assigned.
- KLMA 40094 peptide -> KLMA 40094 folding in the cytoplasm. KLMA_40094 folding into c, no gene assigned.
- KLMA 40094 folding -> KLMA 40094 misfolding in the cytoplasm. KLMA_40094 Misfolding, no gene assigned.
- KLMA 40094 misfolding -> KLMA 40094 subunit in the cytoplasm. KLMA_40094 Misfolding, no gene assigned.
- 196 ATP + 196 H2O + KLMA 40094 subunit -> 196 H+ + 196 ADP + 196 phosphate + 9 L-glycine + 15 L-serine + 7 L-glutamate + 3 L-glutamine + 4 L-aspartate + 13 L-alanine + 6 L-asparagine + 13 L-arginine + 5 L-threonine + 2 L-tryptophan + 4 L-methionine + 14 L-leucine + 10 L-valine + 12 L-isoleucine + 15 L-lysine + 7 L-proline + 4 L-histidine + 3 L-phenylalanine + 6 L-tyrosine in the cytoplasm. r_KLMA_40094_subunit_degradation, no gene assigned.
- KLMA 40189 peptide -> KLMA 40189 folding in the cytoplasm. KLMA_40189 folding into c, no gene assigned.
- KLMA 40189 folding -> KLMA 40189 misfolding in the cytoplasm. KLMA_40189 Misfolding, no gene assigned.
- KLMA 40189 misfolding -> KLMA 40189 subunit in the cytoplasm. KLMA_40189 Misfolding, no gene assigned.
- 87 ATP + 87 H2O + KLMA 40189 subunit -> 87 H+ + 87 ADP + 87 phosphate + 6 L-glycine + 3 L-serine + 6 L-glutamate + L-glutamine + 3 L-aspartate + 2 L-alanine + L-asparagine + 10 L-arginine + 7 L-threonine + 3 L-methionine + 6 L-leucine + 10 L-valine + 3 L-isoleucine + 4 L-lysine + 2 L-proline + L-phenylalanine in the cytoplasm. r_KLMA_40189_subunit_degradation, no gene assigned.
- KLMA 40274 peptide -> KLMA 40274 folding in the cytoplasm. KLMA_40274 folding into c, no gene assigned.
- KLMA 40274 folding -> KLMA 40274 misfolding in the cytoplasm. KLMA_40274 Misfolding, no gene assigned.
- KLMA 40274 misfolding -> KLMA 40274 subunit in the cytoplasm. KLMA_40274 Misfolding, no gene assigned.
- 1914 ATP + 1914 H2O + KLMA 40274 subunit -> 1914 H+ + 1914 ADP + 1914 phosphate + 84 L-glycine + 121 L-serine + 114 L-glutamate + 62 L-glutamine + 85 L-aspartate + 79 L-alanine + 73 L-asparagine + 74 L-arginine + 55 L-threonine + 5 L-cysteine + 13 L-tryptophan + 31 L-methionine + 133 L-leucine + 84 L-valine + 93 L-isoleucine + 123 L-lysine + 75 L-proline + 36 L-histidine + 77 L-phenylalanine + 57 L-tyrosine in the cytoplasm. r_KLMA_40274_subunit_degradation, no gene assigned.
- KLMA 40393 peptide -> KLMA 40393 folding in the cytoplasm. KLMA_40393 folding into c, no gene assigned.
- KLMA 40393 folding -> KLMA 40393 misfolding in the cytoplasm. KLMA_40393 Misfolding, no gene assigned.
- KLMA 40393 misfolding -> KLMA 40393 subunit in the cytoplasm. KLMA_40393 Misfolding, no gene assigned.
- 184 ATP + 184 H2O + KLMA 40393 subunit -> 184 H+ + 184 ADP + 184 phosphate + 5 L-glycine + 7 L-serine + 5 L-glutamate + 3 L-glutamine + 6 L-aspartate + 17 L-alanine + 8 L-asparagine + 7 L-arginine + 12 L-threonine + 3 L-methionine + 12 L-leucine + 14 L-valine + 6 L-isoleucine + 21 L-lysine + 6 L-proline + L-histidine + 2 L-phenylalanine + 8 L-tyrosine in the cytoplasm. r_KLMA_40393_subunit_degradation, no gene assigned.
- KLMA 40405 peptide -> KLMA 40405 folding in the cytoplasm. KLMA_40405 folding into c, no gene assigned.
- KLMA 40405 folding -> KLMA 40405 misfolding in the cytoplasm. KLMA_40405 Misfolding, no gene assigned.
- KLMA 40405 misfolding -> KLMA 40405 subunit in the cytoplasm. KLMA_40405 Misfolding, no gene assigned.
- 175 ATP + 175 H2O + KLMA 40405 subunit -> 175 H+ + 175 ADP + 175 phosphate + 10 L-glycine + 8 L-serine + 7 L-glutamate + 5 L-glutamine + 6 L-aspartate + 15 L-alanine + 6 L-asparagine + 14 L-arginine + 4 L-threonine + 2 L-methionine + 9 L-leucine + 13 L-valine + 4 L-isoleucine + 18 L-lysine + 3 L-proline + L-histidine + 7 L-phenylalanine + 4 L-tyrosine in the cytoplasm. r_KLMA_40405_subunit_degradation, no gene assigned.
- KLMA 40415 peptide -> KLMA 40415 folding in the cytoplasm. KLMA_40415 folding into c, no gene assigned.
- KLMA 40415 folding -> KLMA 40415 misfolding in the cytoplasm. KLMA_40415 Misfolding, no gene assigned.
- KLMA 40415 misfolding -> KLMA 40415 subunit in the cytoplasm. KLMA_40415 Misfolding, no gene assigned.
- 903 ATP + 903 H2O + KLMA 40415 subunit -> 903 H+ + 903 ADP + 903 phosphate + 36 L-glycine + 75 L-serine + 38 L-glutamate + 48 L-glutamine + 42 L-aspartate + 40 L-alanine + 59 L-asparagine + 26 L-arginine + 33 L-threonine + 10 L-cysteine + 3 L-tryptophan + 18 L-methionine + 44 L-leucine + 32 L-valine + 24 L-isoleucine + 51 L-lysine + 32 L-proline + 43 L-histidine + 21 L-phenylalanine + 21 L-tyrosine in the cytoplasm. r_KLMA_40415_subunit_degradation, no gene assigned.
- KLMA 40432 peptide -> KLMA 40432 folding in the cytoplasm. KLMA_40432 folding into c, no gene assigned.
- KLMA 40432 folding -> KLMA 40432 misfolding in the cytoplasm. KLMA_40432 Misfolding, no gene assigned.
- KLMA 40432 misfolding -> KLMA 40432 subunit in the cytoplasm. KLMA_40432 Misfolding, no gene assigned.
- 669 ATP + 669 H2O + KLMA 40432 subunit -> 669 H+ + 669 ADP + 669 phosphate + 16 L-glycine + 32 L-serine + 42 L-glutamate + 32 L-glutamine + 36 L-aspartate + 30 L-alanine + 24 L-asparagine + 29 L-arginine + 30 L-threonine + 15 L-cysteine + 6 L-tryptophan + 15 L-methionine + 46 L-leucine + 40 L-valine + 29 L-isoleucine + 30 L-lysine + 17 L-proline + 13 L-histidine + 17 L-phenylalanine + 17 L-tyrosine in the cytoplasm. r_KLMA_40432_subunit_degradation, no gene assigned.
- KLMA 40443 peptide -> KLMA 40443 folding in the cytoplasm. KLMA_40443 folding into c, no gene assigned.
- KLMA 40443 folding -> KLMA 40443 misfolding in the cytoplasm. KLMA_40443 Misfolding, no gene assigned.
- KLMA 40443 misfolding -> KLMA 40443 subunit in the cytoplasm. KLMA_40443 Misfolding, no gene assigned.
- 263 ATP + 263 H2O + KLMA 40443 subunit -> 263 H+ + 263 ADP + 263 phosphate + 7 L-glycine + 9 L-serine + 13 L-glutamate + 8 L-glutamine + 7 L-aspartate + 18 L-alanine + 9 L-asparagine + 14 L-arginine + 9 L-threonine + L-cysteine + L-tryptophan + 2 L-methionine + 29 L-leucine + 15 L-valine + 7 L-isoleucine + 22 L-lysine + 10 L-proline + 3 L-histidine + 15 L-phenylalanine + 5 L-tyrosine in the cytoplasm. r_KLMA_40443_subunit_degradation, no gene assigned.
- KLMA 40444 peptide -> KLMA 40444 folding in the cytoplasm. KLMA_40444 folding into c, no gene assigned.
- KLMA 40444 folding -> KLMA 40444 misfolding in the cytoplasm. KLMA_40444 Misfolding, no gene assigned.
- KLMA 40444 misfolding -> KLMA 40444 subunit in the cytoplasm. KLMA_40444 Misfolding, no gene assigned.
- 542 ATP + 542 H2O + KLMA 40444 subunit -> 542 H+ + 542 ADP + 542 phosphate + 24 L-glycine + 23 L-serine + 73 L-glutamate + 10 L-glutamine + 43 L-aspartate + 26 L-alanine + 11 L-asparagine + 10 L-arginine + 19 L-threonine + L-cysteine + L-tryptophan + 5 L-methionine + 27 L-leucine + 26 L-valine + 18 L-isoleucine + 52 L-lysine + 26 L-proline + L-histidine + 11 L-phenylalanine + 11 L-tyrosine in the cytoplasm. r_KLMA_40444_subunit_degradation, no gene assigned.
- KLMA 40452 peptide -> KLMA 40452 folding in the cytoplasm. KLMA_40452 folding into c, no gene assigned.
- KLMA 40452 folding -> KLMA 40452 misfolding in the cytoplasm. KLMA_40452 Misfolding, no gene assigned.
- KLMA 40452 misfolding -> KLMA 40452 subunit in the cytoplasm. KLMA_40452 Misfolding, no gene assigned.
- 148 ATP + 148 H2O + KLMA 40452 subunit -> 148 H+ + 148 ADP + 148 phosphate + 6 L-glycine + 4 L-serine + 9 L-glutamate + 2 L-glutamine + 7 L-aspartate + 8 L-alanine + 4 L-asparagine + 11 L-arginine + 4 L-threonine + L-tryptophan + 4 L-methionine + 9 L-leucine + 13 L-valine + 5 L-isoleucine + 14 L-lysine + 5 L-proline + 3 L-histidine + 4 L-phenylalanine + 2 L-tyrosine in the cytoplasm. r_KLMA_40452_subunit_degradation, no gene assigned.
- KLMA 40465 peptide -> KLMA 40465 folding in the cytoplasm. KLMA_40465 folding into c, no gene assigned.
- KLMA 40465 folding -> KLMA 40465 misfolding in the cytoplasm. KLMA_40465 Misfolding, no gene assigned.
- KLMA 40465 misfolding -> KLMA 40465 subunit in the cytoplasm. KLMA_40465 Misfolding, no gene assigned.
- 1011 ATP + 1011 H2O + KLMA 40465 subunit -> 1011 H+ + 1011 ADP + 1011 phosphate + 52 L-glycine + 70 L-serine + 59 L-glutamate + 18 L-glutamine + 49 L-aspartate + 60 L-alanine + 31 L-asparagine + 38 L-arginine + 40 L-threonine + 11 L-cysteine + L-tryptophan + 18 L-methionine + 80 L-leucine + 51 L-valine + 60 L-isoleucine + 53 L-lysine + 42 L-proline + 9 L-histidine + 23 L-phenylalanine + 14 L-tyrosine in the cytoplasm. r_KLMA_40465_subunit_degradation, no gene assigned.
- KLMA 40482 peptide -> KLMA 40482 folding in the cytoplasm. KLMA_40482 folding into c, no gene assigned.
- KLMA 40482 folding -> KLMA 40482 misfolding in the cytoplasm. KLMA_40482 Misfolding, no gene assigned.
- KLMA 40482 misfolding -> KLMA 40482 subunit in the cytoplasm. KLMA_40482 Misfolding, no gene assigned.
- 339 ATP + 339 H2O + KLMA 40482 subunit -> 339 H+ + 339 ADP + 339 phosphate + 24 L-glycine + 7 L-serine + 11 L-glutamate + 3 L-glutamine + 16 L-aspartate + 14 L-alanine + 10 L-asparagine + 25 L-arginine + 16 L-threonine + L-cysteine + 2 L-tryptophan + 4 L-methionine + 25 L-leucine + 24 L-valine + 15 L-isoleucine + 24 L-lysine + 13 L-proline + 11 L-histidine + 10 L-phenylalanine + 7 L-tyrosine in the cytoplasm. r_KLMA_40482_subunit_degradation, no gene assigned.
- KLMA 40493 peptide -> KLMA 40493 folding in the cytoplasm. KLMA_40493 folding into c, no gene assigned.
- KLMA 40493 folding -> KLMA 40493 misfolding in the cytoplasm. KLMA_40493 Misfolding, no gene assigned.
- KLMA 40493 misfolding -> KLMA 40493 subunit in the cytoplasm. KLMA_40493 Misfolding, no gene assigned.
- 322 ATP + 322 H2O + KLMA 40493 subunit -> 322 H+ + 322 ADP + 322 phosphate + 14 L-glycine + 19 L-serine + 23 L-glutamate + 14 L-glutamine + 12 L-aspartate + 19 L-alanine + 17 L-asparagine + 14 L-arginine + 15 L-threonine + L-cysteine + 7 L-methionine + 22 L-leucine + 18 L-valine + 16 L-isoleucine + 10 L-lysine + 9 L-proline + 4 L-histidine + 12 L-phenylalanine + 3 L-tyrosine in the cytoplasm. r_KLMA_40493_subunit_degradation, no gene assigned.
- KLMA 40522 peptide -> KLMA 40522 translocate 1 in the cytoplasm. KLMA_40522 signal peptide recognition, no gene assigned.
- KLMA 40522 translocate 1 -> KLMA 40522 translocate 2 in the cytoplasm. KLMA_40522 signal peptide recognition, no gene assigned.
- 2 H2O + 2 GTP + KLMA 40522 translocate 2 -> H+ + 2 phosphate + 2 GDP + KLMA 40522 translocate 3 in the cytoplasm. Biding of KLMA_40522-SRPC-SRC to the translocator SEC61C SRCPC and SRC dissociation, no gene assigned.
- 2 H2O + 2 GTP + KLMA 40522 translocate 2 -> H+ + 2 phosphate + 2 GDP + KLMA 40522 translocate 3 in the cytoplasm. Biding of KLMA_40522-SRPC-SRC to the translocator SEC61C alternative SRCPC and SRC dissociation, no gene assigned.
- KLMA 40530 peptide -> KLMA 40530 folding in the cytoplasm. KLMA_40530 folding into c, no gene assigned.
- KLMA 40530 folding -> KLMA 40530 misfolding in the cytoplasm. KLMA_40530 Misfolding, no gene assigned.
- KLMA 40530 misfolding -> KLMA 40530 subunit in the cytoplasm. KLMA_40530 Misfolding, no gene assigned.
- 227 ATP + 227 H2O + KLMA 40530 subunit -> 227 H+ + 227 ADP + 227 phosphate + 11 L-glycine + 14 L-serine + 4 L-glutamate + 17 L-glutamine + 10 L-aspartate + 9 L-alanine + 11 L-asparagine + 5 L-arginine + 11 L-threonine + 3 L-cysteine + 2 L-tryptophan + 6 L-methionine + 13 L-leucine + 17 L-valine + 9 L-isoleucine + 8 L-lysine + 9 L-proline + 4 L-histidine + 10 L-phenylalanine + 3 L-tyrosine in the cytoplasm. r_KLMA_40530_subunit_degradation, no gene assigned.
- KLMA 40558 peptide -> KLMA 40558 folding in the cytoplasm. KLMA_40558 folding into c, no gene assigned.
- KLMA 40558 folding -> KLMA 40558 misfolding in the cytoplasm. KLMA_40558 Misfolding, no gene assigned.
- KLMA 40558 misfolding -> KLMA 40558 subunit in the cytoplasm. KLMA_40558 Misfolding, no gene assigned.
- 282 ATP + 282 H2O + KLMA 40558 subunit -> 282 H+ + 282 ADP + 282 phosphate + 9 L-glycine + 16 L-serine + 9 L-glutamate + 8 L-glutamine + 12 L-aspartate + 12 L-alanine + 13 L-asparagine + 8 L-arginine + 8 L-threonine + 4 L-cysteine + L-tryptophan + 6 L-methionine + 27 L-leucine + 23 L-valine + 8 L-isoleucine + 29 L-lysine + 9 L-proline + 2 L-histidine + 8 L-phenylalanine + 6 L-tyrosine in the cytoplasm. r_KLMA_40558_subunit_degradation, no gene assigned.
- KLMA 40577 peptide -> KLMA 40577 folding in the cytoplasm. KLMA_40577 folding into c, no gene assigned.
- KLMA 40577 folding -> KLMA 40577 misfolding in the cytoplasm. KLMA_40577 Misfolding, no gene assigned.
- KLMA 40577 misfolding -> KLMA 40577 subunit in the cytoplasm. KLMA_40577 Misfolding, no gene assigned.
- 189 ATP + 189 H2O + KLMA 40577 subunit -> 189 H+ + 189 ADP + 189 phosphate + 10 L-glycine + 5 L-serine + 7 L-glutamate + 8 L-glutamine + 8 L-aspartate + 6 L-alanine + 9 L-asparagine + 17 L-arginine + 9 L-threonine + L-cysteine + 2 L-tryptophan + 3 L-methionine + 16 L-leucine + 11 L-valine + 8 L-isoleucine + 11 L-lysine + 2 L-proline + 7 L-histidine + 3 L-phenylalanine + 4 L-tyrosine in the cytoplasm. r_KLMA_40577_subunit_degradation, no gene assigned.
- KLMA 40581 peptide -> KLMA 40581 folding in the cytoplasm. KLMA_40581 folding into c, no gene assigned.
- KLMA 40581 folding -> KLMA 40581 misfolding in the cytoplasm. KLMA_40581 Misfolding, no gene assigned.
- KLMA 40581 misfolding -> KLMA 40581 subunit in the cytoplasm. KLMA_40581 Misfolding, no gene assigned.
- 176 ATP + 176 H2O + KLMA 40581 subunit -> 176 H+ + 176 ADP + 176 phosphate + 4 L-glycine + 12 L-serine + 8 L-glutamate + 7 L-glutamine + 7 L-aspartate + 7 L-alanine + 6 L-asparagine + 14 L-arginine + 9 L-threonine + L-cysteine + 4 L-methionine + 14 L-leucine + 10 L-valine + 7 L-isoleucine + 13 L-lysine + 4 L-proline + 2 L-histidine + 3 L-phenylalanine + 5 L-tyrosine in the cytoplasm. r_KLMA_40581_subunit_degradation, no gene assigned.
- KLMA 40609 peptide -> KLMA 40609 folding in the cytoplasm. KLMA_40609 folding into c, no gene assigned.
- KLMA 40609 folding -> KLMA 40609 misfolding in the cytoplasm. KLMA_40609 Misfolding, no gene assigned.
- KLMA 40609 misfolding -> KLMA 40609 subunit in the cytoplasm. KLMA_40609 Misfolding, no gene assigned.
- 512 ATP + 512 H2O + KLMA 40609 subunit -> 512 H+ + 512 ADP + 512 phosphate + 13 L-glycine + 27 L-serine + 29 L-glutamate + 26 L-glutamine + 31 L-aspartate + 16 L-alanine + 18 L-asparagine + 17 L-arginine + 17 L-threonine + 3 L-cysteine + 5 L-tryptophan + 5 L-methionine + 55 L-leucine + 22 L-valine + 29 L-isoleucine + 30 L-lysine + 9 L-proline + 9 L-histidine + 21 L-phenylalanine + 13 L-tyrosine in the cytoplasm. r_KLMA_40609_subunit_degradation, no gene assigned.
- KLMA 50008 peptide -> KLMA 50008 folding in the cytoplasm. KLMA_50008 folding into c, no gene assigned.
- KLMA 50008 folding -> KLMA 50008 misfolding in the cytoplasm. KLMA_50008 Misfolding, no gene assigned.
- KLMA 50008 misfolding -> KLMA 50008 subunit in the cytoplasm. KLMA_50008 Misfolding, no gene assigned.
- 174 ATP + 174 H2O + KLMA 50008 subunit -> 174 H+ + 174 ADP + 174 phosphate + 11 L-glycine + 7 L-serine + 13 L-glutamate + 8 L-glutamine + 8 L-aspartate + 13 L-alanine + 4 L-asparagine + 7 L-arginine + 6 L-threonine + 2 L-tryptophan + 2 L-methionine + 16 L-leucine + 20 L-valine + 5 L-isoleucine + 8 L-lysine + 2 L-proline + 2 L-histidine + L-phenylalanine in the cytoplasm. r_KLMA_50008_subunit_degradation, no gene assigned.
- KLMA 50072 peptide -> KLMA 50072 folding in the cytoplasm. KLMA_50072 folding into c, no gene assigned.
- KLMA 50072 folding -> KLMA 50072 misfolding in the cytoplasm. KLMA_50072 Misfolding, no gene assigned.
- KLMA 50072 misfolding -> KLMA 50072 subunit in the cytoplasm. KLMA_50072 Misfolding, no gene assigned.
- 540 ATP + 540 H2O + KLMA 50072 subunit -> 540 H+ + 540 ADP + 540 phosphate + 18 L-glycine + 18 L-serine + 67 L-glutamate + 26 L-glutamine + 22 L-aspartate + 27 L-alanine + 20 L-asparagine + 19 L-arginine + 20 L-threonine + 6 L-cysteine + 3 L-tryptophan + 11 L-methionine + 36 L-leucine + 17 L-valine + 12 L-isoleucine + 45 L-lysine + 13 L-proline + 9 L-histidine + 13 L-phenylalanine + 15 L-tyrosine in the cytoplasm. r_KLMA_50072_subunit_degradation, no gene assigned.
- KLMA 50143 peptide -> KLMA 50143 folding in the cytoplasm. KLMA_50143 folding into c, no gene assigned.
- KLMA 50143 folding -> KLMA 50143 misfolding in the cytoplasm. KLMA_50143 Misfolding, no gene assigned.
- KLMA 50143 misfolding -> KLMA 50143 subunit in the cytoplasm. KLMA_50143 Misfolding, no gene assigned.
- 525 ATP + 525 H2O + KLMA 50143 subunit -> 525 H+ + 525 ADP + 525 phosphate + 26 L-glycine + 26 L-serine + 34 L-glutamate + 14 L-glutamine + 21 L-aspartate + 23 L-alanine + 14 L-asparagine + 26 L-arginine + 18 L-threonine + 4 L-cysteine + 14 L-methionine + 36 L-leucine + 41 L-valine + 30 L-isoleucine + 36 L-lysine + 16 L-proline + 8 L-histidine + 11 L-phenylalanine + 7 L-tyrosine in the cytoplasm. r_KLMA_50143_subunit_degradation, no gene assigned.
- KLMA 50146 peptide -> KLMA 50146 folding in the cytoplasm. KLMA_50146 folding into c, no gene assigned.
- KLMA 50146 folding -> KLMA 50146 misfolding in the cytoplasm. KLMA_50146 Misfolding, no gene assigned.
- KLMA 50146 misfolding -> KLMA 50146 subunit in the cytoplasm. KLMA_50146 Misfolding, no gene assigned.
- 358 ATP + 358 H2O + KLMA 50146 subunit -> 358 H+ + 358 ADP + 358 phosphate + 17 L-glycine + 26 L-serine + 27 L-glutamate + 12 L-glutamine + 21 L-aspartate + 14 L-alanine + 7 L-asparagine + 11 L-arginine + 14 L-threonine + 9 L-cysteine + 4 L-tryptophan + 4 L-methionine + 24 L-leucine + 7 L-valine + 14 L-isoleucine + 19 L-lysine + 13 L-proline + 6 L-histidine + 14 L-phenylalanine + 14 L-tyrosine in the cytoplasm. r_KLMA_50146_subunit_degradation, no gene assigned.
- KLMA 50157 peptide -> KLMA 50157 folding in the cytoplasm. KLMA_50157 folding into c, no gene assigned.
- KLMA 50157 folding -> KLMA 50157 misfolding in the cytoplasm. KLMA_50157 Misfolding, no gene assigned.
- KLMA 50157 misfolding -> KLMA 50157 subunit in the cytoplasm. KLMA_50157 Misfolding, no gene assigned.
- 319 ATP + 319 H2O + KLMA 50157 subunit -> 319 H+ + 319 ADP + 319 phosphate + 15 L-glycine + 17 L-serine + 17 L-glutamate + 9 L-glutamine + 15 L-aspartate + 21 L-alanine + 7 L-asparagine + 11 L-arginine + 16 L-threonine + 5 L-cysteine + L-tryptophan + 4 L-methionine + 18 L-leucine + 15 L-valine + 17 L-isoleucine + 19 L-lysine + 12 L-proline + 3 L-histidine + 12 L-phenylalanine + 13 L-tyrosine in the cytoplasm. r_KLMA_50157_subunit_degradation, no gene assigned.
- KLMA 50170 peptide -> KLMA 50170 folding in the cytoplasm. KLMA_50170 folding into c, no gene assigned.
- KLMA 50170 folding -> KLMA 50170 misfolding in the cytoplasm. KLMA_50170 Misfolding, no gene assigned.
- KLMA 50170 misfolding -> KLMA 50170 subunit in the cytoplasm. KLMA_50170 Misfolding, no gene assigned.
- 331 ATP + 331 H2O + KLMA 50170 subunit -> 331 H+ + 331 ADP + 331 phosphate + 13 L-glycine + 17 L-serine + 17 L-glutamate + 11 L-glutamine + 12 L-aspartate + 15 L-alanine + 13 L-asparagine + 16 L-arginine + 16 L-threonine + L-cysteine + 2 L-tryptophan + 4 L-methionine + 25 L-leucine + 24 L-valine + 14 L-isoleucine + 33 L-lysine + 5 L-proline + 5 L-histidine + 10 L-phenylalanine + 3 L-tyrosine in the cytoplasm. r_KLMA_50170_subunit_degradation, no gene assigned.
- KLMA 50194 peptide -> KLMA 50194 translocate 1 in the cytoplasm. KLMA_50194 signal peptide recognition, no gene assigned.
- KLMA 50194 translocate 1 -> KLMA 50194 translocate 2 in the cytoplasm. KLMA_50194 signal peptide recognition, no gene assigned.
- 2 H2O + 2 GTP + KLMA 50194 translocate 2 -> H+ + 2 phosphate + 2 GDP + KLMA 50194 translocate 3 in the cytoplasm. Biding of KLMA_50194-SRPC-SRC to the translocator SEC61C SRCPC and SRC dissociation, no gene assigned.
- 2 H2O + 2 GTP + KLMA 50194 translocate 2 -> H+ + 2 phosphate + 2 GDP + KLMA 50194 translocate 3 in the cytoplasm. Biding of KLMA_50194-SRPC-SRC to the translocator SEC61C alternative SRCPC and SRC dissociation, no gene assigned.
- KLMA 50200 peptide -> KLMA 50200 folding in the cytoplasm. KLMA_50200 folding into c, no gene assigned.
- KLMA 50200 folding -> KLMA 50200 misfolding in the cytoplasm. KLMA_50200 Misfolding, no gene assigned.
- KLMA 50200 misfolding -> KLMA 50200 subunit in the cytoplasm. KLMA_50200 Misfolding, no gene assigned.
- 404 ATP + 404 H2O + KLMA 50200 subunit -> 404 H+ + 404 ADP + 404 phosphate + 21 L-glycine + 20 L-serine + 25 L-glutamate + 7 L-glutamine + 19 L-aspartate + 38 L-alanine + 14 L-asparagine + 10 L-arginine + 11 L-threonine + L-cysteine + L-tryptophan + 7 L-methionine + 22 L-leucine + 36 L-valine + 18 L-isoleucine + 20 L-lysine + 14 L-proline + 3 L-histidine + 14 L-phenylalanine + 11 L-tyrosine in the cytoplasm. r_KLMA_50200_subunit_degradation, no gene assigned.
- KLMA 50210 peptide -> KLMA 50210 folding in the cytoplasm. KLMA_50210 folding into c, no gene assigned.
- KLMA 50210 folding -> KLMA 50210 misfolding in the cytoplasm. KLMA_50210 Misfolding, no gene assigned.
- KLMA 50210 misfolding -> KLMA 50210 subunit in the cytoplasm. KLMA_50210 Misfolding, no gene assigned.
- 140 ATP + 140 H2O + KLMA 50210 subunit -> 140 H+ + 140 ADP + 140 phosphate + 5 L-glycine + 10 L-serine + 5 L-glutamate + 4 L-glutamine + 4 L-aspartate + 16 L-alanine + L-asparagine + 6 L-arginine + 2 L-threonine + L-tryptophan + 4 L-methionine + 7 L-leucine + 8 L-valine + 4 L-isoleucine + 19 L-lysine + 4 L-proline + 4 L-histidine + 2 L-phenylalanine + 3 L-tyrosine in the cytoplasm. r_KLMA_50210_subunit_degradation, no gene assigned.
- KLMA 50245 peptide -> KLMA 50245 folding in the cytoplasm. KLMA_50245 folding into c, no gene assigned.
- KLMA 50245 folding -> KLMA 50245 misfolding in the cytoplasm. KLMA_50245 Misfolding, no gene assigned.
- KLMA 50245 misfolding -> KLMA 50245 subunit in the cytoplasm. KLMA_50245 Misfolding, no gene assigned.
- 471 ATP + 471 H2O + KLMA 50245 subunit -> 471 H+ + 471 ADP + 471 phosphate + 26 L-glycine + 33 L-serine + 12 L-glutamate + 16 L-glutamine + 10 L-aspartate + 41 L-alanine + 18 L-asparagine + 25 L-arginine + 21 L-threonine + L-cysteine + 5 L-tryptophan + 5 L-methionine + 27 L-leucine + 36 L-valine + 16 L-isoleucine + 32 L-lysine + 17 L-proline + 8 L-histidine + 9 L-phenylalanine + 6 L-tyrosine in the cytoplasm. r_KLMA_50245_subunit_degradation, no gene assigned.
- KLMA 50262 peptide -> KLMA 50262 folding in the cytoplasm. KLMA_50262 folding into c, no gene assigned.
- KLMA 50262 folding -> KLMA 50262 misfolding in the cytoplasm. KLMA_50262 Misfolding, no gene assigned.
- KLMA 50262 misfolding -> KLMA 50262 subunit in the cytoplasm. KLMA_50262 Misfolding, no gene assigned.
- 169 ATP + 169 H2O + KLMA 50262 subunit -> 169 H+ + 169 ADP + 169 phosphate + 10 L-glycine + 8 L-serine + 6 L-glutamate + 5 L-glutamine + 5 L-aspartate + 8 L-alanine + 7 L-asparagine + 8 L-arginine + 6 L-threonine + L-cysteine + L-tryptophan + 4 L-methionine + 10 L-leucine + 12 L-valine + 12 L-isoleucine + 11 L-lysine + 3 L-proline + 5 L-histidine + 5 L-phenylalanine + 4 L-tyrosine in the cytoplasm. r_KLMA_50262_subunit_degradation, no gene assigned.
- KLMA 50264 peptide -> KLMA 50264 folding in the cytoplasm. KLMA_50264 folding into c, no gene assigned.
- KLMA 50264 folding -> KLMA 50264 misfolding in the cytoplasm. KLMA_50264 Misfolding, no gene assigned.
- KLMA 50264 misfolding -> KLMA 50264 subunit in the cytoplasm. KLMA_50264 Misfolding, no gene assigned.
- 174 ATP + 174 H2O + KLMA 50264 subunit -> 174 H+ + 174 ADP + 174 phosphate + 15 L-glycine + 9 L-serine + 4 L-glutamate + 3 L-glutamine + 8 L-aspartate + 18 L-alanine + 3 L-asparagine + 15 L-arginine + 10 L-threonine + L-cysteine + 4 L-methionine + 6 L-leucine + 11 L-valine + 7 L-isoleucine + 9 L-lysine + 5 L-proline + 2 L-histidine + 4 L-phenylalanine + L-tyrosine in the cytoplasm. r_KLMA_50264_subunit_degradation, no gene assigned.
- KLMA 50288 peptide -> KLMA 50288 folding in the cytoplasm. KLMA_50288 folding into c, no gene assigned.
- KLMA 50288 folding -> KLMA 50288 misfolding in the cytoplasm. KLMA_50288 Misfolding, no gene assigned.
- KLMA 50288 misfolding -> KLMA 50288 subunit in the cytoplasm. KLMA_50288 Misfolding, no gene assigned.
- 137 ATP + 137 H2O + KLMA 50288 subunit -> 137 H+ + 137 ADP + 137 phosphate + 5 L-glycine + 5 L-serine + 8 L-glutamate + 8 L-glutamine + 4 L-aspartate + 4 L-alanine + 4 L-asparagine + 3 L-arginine + 6 L-threonine + L-tryptophan + 2 L-methionine + 11 L-leucine + 7 L-valine + 4 L-isoleucine + 12 L-lysine + 5 L-proline + 3 L-histidine + 4 L-phenylalanine + 11 L-tyrosine in the cytoplasm. r_KLMA_50288_subunit_degradation, no gene assigned.
- KLMA 50418 peptide -> KLMA 50418 folding in the cytoplasm. KLMA_50418 folding into c, no gene assigned.
- KLMA 50418 folding -> KLMA 50418 misfolding in the cytoplasm. KLMA_50418 Misfolding, no gene assigned.
- KLMA 50418 misfolding -> KLMA 50418 subunit in the cytoplasm. KLMA_50418 Misfolding, no gene assigned.
- 530 ATP + 530 H2O + KLMA 50418 subunit -> 530 H+ + 530 ADP + 530 phosphate + 18 L-glycine + 29 L-serine + 41 L-glutamate + 14 L-glutamine + 24 L-aspartate + 31 L-alanine + 15 L-asparagine + 18 L-arginine + 27 L-threonine + 2 L-cysteine + 3 L-tryptophan + 8 L-methionine + 48 L-leucine + 20 L-valine + 21 L-isoleucine + 32 L-lysine + 11 L-proline + 8 L-histidine + 15 L-phenylalanine + 24 L-tyrosine in the cytoplasm. r_KLMA_50418_subunit_degradation, no gene assigned.
- KLMA 50466 peptide -> KLMA 50466 folding in the cytoplasm. KLMA_50466 folding into c, no gene assigned.
- KLMA 50466 folding -> KLMA 50466 misfolding in the cytoplasm. KLMA_50466 Misfolding, no gene assigned.
- KLMA 50466 misfolding -> KLMA 50466 subunit in the cytoplasm. KLMA_50466 Misfolding, no gene assigned.
- 559 ATP + 559 H2O + KLMA 50466 subunit -> 559 H+ + 559 ADP + 559 phosphate + 39 L-glycine + 34 L-serine + 35 L-glutamate + 12 L-glutamine + 28 L-aspartate + 25 L-alanine + 30 L-asparagine + 3 L-arginine + 20 L-threonine + 10 L-cysteine + 8 L-tryptophan + 15 L-methionine + 36 L-leucine + 43 L-valine + 24 L-isoleucine + 19 L-lysine + 16 L-proline + 11 L-histidine + 18 L-phenylalanine + 5 L-tyrosine in the cytoplasm. r_KLMA_50466_subunit_degradation, no gene assigned.
- KLMA 50473 peptide -> KLMA 50473 folding in the cytoplasm. KLMA_50473 folding into c, no gene assigned.
- KLMA 50473 folding -> KLMA 50473 misfolding in the cytoplasm. KLMA_50473 Misfolding, no gene assigned.
- KLMA 50473 misfolding -> KLMA 50473 subunit in the cytoplasm. KLMA_50473 Misfolding, no gene assigned.
- 330 ATP + 330 H2O + KLMA 50473 subunit -> 330 H+ + 330 ADP + 330 phosphate + 35 L-glycine + 14 L-serine + 8 L-glutamate + 8 L-glutamine + 9 L-aspartate + 24 L-alanine + 12 L-asparagine + 25 L-arginine + 10 L-threonine + L-tryptophan + 3 L-methionine + 16 L-leucine + 19 L-valine + 18 L-isoleucine + 20 L-lysine + 11 L-proline + 10 L-histidine + 5 L-phenylalanine + 7 L-tyrosine in the cytoplasm. r_KLMA_50473_subunit_degradation, no gene assigned.
- KLMA 50474 peptide -> KLMA 50474 folding in the cytoplasm. KLMA_50474 folding into c, no gene assigned.
- KLMA 50474 folding -> KLMA 50474 misfolding in the cytoplasm. KLMA_50474 Misfolding, no gene assigned.
- KLMA 50474 misfolding -> KLMA 50474 subunit in the cytoplasm. KLMA_50474 Misfolding, no gene assigned.
- 87 ATP + 87 H2O + KLMA 50474 subunit -> 87 H+ + 87 ADP + 87 phosphate + 3 L-glycine + 2 L-serine + 3 L-glutamate + L-glutamine + L-aspartate + 11 L-alanine + 4 L-asparagine + 4 L-arginine + 4 L-threonine + 3 L-methionine + 3 L-leucine + L-valine + L-isoleucine + 15 L-lysine + 2 L-proline + 5 L-histidine + 3 L-phenylalanine + 2 L-tyrosine in the cytoplasm. r_KLMA_50474_subunit_degradation, no gene assigned.
- KLMA 50616 peptide -> KLMA 50616 folding in the cytoplasm. KLMA_50616 folding into c, no gene assigned.
- KLMA 50616 folding -> KLMA 50616 misfolding in the cytoplasm. KLMA_50616 Misfolding, no gene assigned.
- KLMA 50616 misfolding -> KLMA 50616 subunit in the cytoplasm. KLMA_50616 Misfolding, no gene assigned.
- 986 ATP + 986 H2O + KLMA 50616 subunit -> 986 H+ + 986 ADP + 986 phosphate + 42 L-glycine + 66 L-serine + 73 L-glutamate + 32 L-glutamine + 61 L-aspartate + 23 L-alanine + 55 L-asparagine + 37 L-arginine + 42 L-threonine + 6 L-cysteine + 2 L-tryptophan + 17 L-methionine + 57 L-leucine + 32 L-valine + 44 L-isoleucine + 75 L-lysine + 26 L-proline + 16 L-histidine + 28 L-phenylalanine + 26 L-tyrosine in the cytoplasm. r_KLMA_50616_subunit_degradation, no gene assigned.
- KLMA 50618 peptide -> KLMA 50618 folding in the cytoplasm. KLMA_50618 folding into c, no gene assigned.
- KLMA 50618 folding -> KLMA 50618 misfolding in the cytoplasm. KLMA_50618 Misfolding, no gene assigned.
- KLMA 50618 misfolding -> KLMA 50618 subunit in the cytoplasm. KLMA_50618 Misfolding, no gene assigned.
- 798 ATP + 798 H2O + KLMA 50618 subunit -> 798 H+ + 798 ADP + 798 phosphate + 17 L-glycine + 58 L-serine + 59 L-glutamate + 19 L-glutamine + 59 L-aspartate + 36 L-alanine + 48 L-asparagine + 28 L-arginine + 31 L-threonine + 7 L-cysteine + 5 L-tryptophan + 15 L-methionine + 44 L-leucine + 17 L-valine + 29 L-isoleucine + 76 L-lysine + 6 L-proline + 10 L-histidine + 25 L-phenylalanine + 26 L-tyrosine in the cytoplasm. r_KLMA_50618_subunit_degradation, no gene assigned.
- KLMA 60008 peptide -> KLMA 60008 folding in the cytoplasm. KLMA_60008 folding into c, no gene assigned.
- KLMA 60008 folding -> KLMA 60008 misfolding in the cytoplasm. KLMA_60008 Misfolding, no gene assigned.
- KLMA 60008 misfolding -> KLMA 60008 subunit in the cytoplasm. KLMA_60008 Misfolding, no gene assigned.
- 1176 ATP + 1176 H2O + KLMA 60008 subunit -> 1176 H+ + 1176 ADP + 1176 phosphate + 33 L-glycine + 66 L-serine + 67 L-glutamate + 26 L-glutamine + 55 L-aspartate + 33 L-alanine + 62 L-asparagine + 50 L-arginine + 45 L-threonine + 6 L-cysteine + 7 L-tryptophan + 30 L-methionine + 110 L-leucine + 36 L-valine + 68 L-isoleucine + 59 L-lysine + 29 L-proline + 20 L-histidine + 64 L-phenylalanine + 40 L-tyrosine in the cytoplasm. r_KLMA_60008_subunit_degradation, no gene assigned.
- KLMA 60025 peptide -> KLMA 60025 folding in the cytoplasm. KLMA_60025 folding into c, no gene assigned.
- KLMA 60025 folding -> KLMA 60025 misfolding in the cytoplasm. KLMA_60025 Misfolding, no gene assigned.
- KLMA 60025 misfolding -> KLMA 60025 subunit in the cytoplasm. KLMA_60025 Misfolding, no gene assigned.
- 209 ATP + 209 H2O + KLMA 60025 subunit -> 209 H+ + 209 ADP + 209 phosphate + 12 L-glycine + 15 L-serine + 11 L-glutamate + 13 L-glutamine + 5 L-aspartate + 9 L-alanine + 6 L-asparagine + 11 L-arginine + 9 L-threonine + 5 L-methionine + 19 L-leucine + 7 L-valine + 7 L-isoleucine + 21 L-lysine + 5 L-proline + 3 L-histidine + L-phenylalanine + 3 L-tyrosine in the cytoplasm. r_KLMA_60025_subunit_degradation, no gene assigned.
- KLMA 60069 peptide -> KLMA 60069 folding in the cytoplasm. KLMA_60069 folding into c, no gene assigned.
- KLMA 60069 folding -> KLMA 60069 misfolding in the cytoplasm. KLMA_60069 Misfolding, no gene assigned.
- KLMA 60069 misfolding -> KLMA 60069 subunit in the cytoplasm. KLMA_60069 Misfolding, no gene assigned.